Pantothenate and CoA biosynthesis in Edwardsiella ictaluri (strain 93-146)
Subsystem of Path2Models BMID000000140238, a genome-scale metabolic model of Edwardsiella ictaluri (strain 93-146). It holds 21 reactions and 39 genes.
The model assigns no subsystems; reactions are grouped by the KEGG pathway of their KEGG reaction, so a group may be only a fragment of its pathway. Arrows are two-way because the pipeline did not curate directions.

1. 5,6-Dihydrouracil amidohydrolase (MNXR1580_i), EC 3.5.2.2
   H2O + 5,6-dihydrouracil <-> H(+) + N-carbamoyl-beta-alaninate  (intracellular)
   Genes: NT01EI_3530
   KEGG R02269

2. pyruvate:pyruvate acetaldehydetransferase (decarboxylating) (MNXR392_i), EC 2.2.1.6, 4.1.3.18
   H(+) + 2 pyruvate <-> CO(2) + 2-acetyllactate  (intracellular)
   Genes: NT01EI_0077 or NT01EI_0078 or NT01EI_0723 or NT01EI_0724 or MetaCyc_GCMY_75_MONOMER or MetaCyc_GCMY_76_MONOMER or MetaCyc_GCMY_717_MONOMER or MetaCyc_GCMY_718_MONOMER
   KEGG R00006, R00226

3. 2,3-Dihydroxy-3-methylbutanoate:NADP+ oxidoreductase (isomerizing) (MNXR3145_i), EC 1.1.1.86
   H(+) + 2-acetyllactate + NADPH <-> NADP(+) + 2,3-dihydroxy-3-methylbutanoate  (intracellular)
   Genes: NT01EI_0083 or MetaCyc_GCMY_81_MONOMER
   KEGG R03051, R04439

4. 2,3-Dihydroxy-3-methylbutanoate hydro-lyase (MNXR1535_i), EC 4.2.1.9
   2,3-dihydroxy-3-methylbutanoate <-> H2O + 3-methyl-2-oxobutanoate  (intracellular)
   Genes: NT01EI_0080 or MetaCyc_GCMY_78_MONOMER
   KEGG R01209, R04441

5. L-Valine:2-oxoglutarate aminotransferase (MNXR32586_i), EC 2.6.1.42, 2.6.1.6
   3-methyl-2-oxobutanoate + L-glutamate <-> L-valine zwitterion + 2-oxoglutarate  (intracellular)
   Genes: NT01EI_0079 or NT01EI_0012 or NT01EI_2687 or MetaCyc_GCMY_77_MONOMER
   KEGG R01214

6. 5,10-Methylenetetrahydrofolate:3-methyl-2-oxobutanoate hydroxymethyltransferase (MNXR3626_i), EC 2.1.2.11
   (6R)-5,10-methylenetetrahydrofolate + H2O + 3-methyl-2-oxobutanoate <-> (6S)-5,6,7,8-tetrahydrofolate + 2-dehydropantoate  (intracellular)
   Genes: NT01EI_0786 or MetaCyc_GCMY_780_MONOMER
   KEGG R01226

7. (R)-Pantoate:NADP+ 2-oxidoreductase (MNXR1788_i), EC 1.1.1.169
   H(+) + NADPH + 2-dehydropantoate <-> NADP(+) + (R)-pantoate  (intracellular)
   Genes: NT01EI_1071 or MetaCyc_GCMY_1060_MONOMER
   KEGG R02472

8. (R)-Pantoate:beta-alanine ligase (AMP-forming) (MNXR4088_i), EC 6.3.2.1
   H(+) + diphosphate(3-) + AMP + (R)-pantothenate <-> beta-alanine zwitterion + ATP + (R)-pantoate  (intracellular)
   Genes: NT01EI_0785 or MetaCyc_GCMY_779_MONOMER
   KEGG R02473

9. L-aspartate 1-carboxy-lyase (beta-alanine-forming) (MNXR855_i), EC 4.1.1.11, 4.1.1.15
   H(+) + L-aspartate(1-) <-> CO(2) + beta-alanine zwitterion  (intracellular)
   Genes: NT01EI_0906 or NT01EI_0784 or MetaCyc_GCMY_778_MONOMER
   KEGG R00489

10. Pantothenate amidohydrolase (MNXR6078_i), EC 3.5.1.22
   H2O + (R)-pantothenate <-> beta-alanine zwitterion + (R)-pantoate  (intracellular)
   Genes: NT01EI_0785
   KEGG R02474

11. N-[(R)-4'-Phosphopantothenoyl]-L-cysteine carboxy-lyase (MNXR4382_i), EC 4.1.1.36
   H(+) + N-[(R)-4-phosphonatopantothenoyl]-L-cysteinate <-> CO(2) + D-pantetheine 4'-phosphate  (intracellular)
   Genes: NT01EI_0053 or MetaCyc_GCMY_51_MONOMER
   KEGG R03269

12. [Acyl-carrier-protein] 4'-pantetheine-phosphohydrolase (MNXR35616_i), EC 3.1.4.14
   H2O + holo-[acyl-carrier protein] <-> apo-[acyl-carrier protein] + D-pantetheine 4'-phosphate  (intracellular)
   Genes: NT01EI_1037 or MetaCyc_GCMY_1026_MONOMER
   KEGG R01623

13. CoA:apo-[acyl-carrier-protein] pantetheinephosphotransferase (MNXR35618_i), EC 2.7.8.-, 2.7.8.7
   CoA + apo-[acyl-carrier protein] <-> adenosine 3',5'-bisphosphate + holo-[acyl-carrier protein]  (intracellular)
   Genes: NT01EI_3028 or MetaCyc_GCMY_228_MONOMER or MetaCyc_GCMY_3004_MONOMER
   KEGG R01625

14. ATP:pantothenate 4'-phosphotransferase (MNXR5843_i), EC 2.7.1.33, 2.7.1.34
   H(+) + D-pantetheine 4'-phosphate + ADP <-> pantetheine + ATP  (intracellular)
   Genes: NT01EI_0162
   KEGG R02971

15. ATP:pantetheine-4'-phosphate adenylyltransferase (MNXR4514_i), EC 2.7.7.3
   H(+) + ATP + D-pantetheine 4'-phosphate <-> diphosphate(3-) + 3'-dephospho-CoA(2-)  (intracellular)
   Genes: NT01EI_0058 or MetaCyc_GCMY_57_MONOMER
   KEGG R03035

16. ATP:dephospho-CoA 3'-phosphotransferase (MNXR1772_i), EC 2.7.1.24
   H(+) + CoA + ADP <-> ATP + 3'-dephospho-CoA(2-)  (intracellular)
   Genes: NT01EI_0749 or MetaCyc_GCMY_743_MONOMER
   KEGG R00130

17. Dephospho-CoA nucleotidohydrolase (MNXR1773_i), EC 3.6.1.9
   H2O + 3'-dephospho-CoA(2-) <-> 2 H(+) + AMP + D-pantetheine 4'-phosphate  (intracellular)
   Genes: NT01EI_0058
   KEGG R03036

18. (R)-4'-Phosphopantothenate:L-cysteine ligase (MNXR4401_i), EC 6.3.2.5
   H(+) + diphosphate(3-) + AMP + N-[(R)-4-phosphonatopantothenoyl]-L-cysteinate <-> ATP + (R)-4'-phosphopantothenate + L-cysteine zwitterion  (intracellular)
   Genes: NT01EI_0053
   KEGG R04230

19. (R)-4'-Phosphopantothenate:L-cysteine ligase (MNXR4400_i), EC 6.3.2.5
   (R)-4'-phosphopantothenate + L-cysteine zwitterion + CTP(3-) <-> H(+) + diphosphate(3-) + CMP + N-[(R)-4-phosphonatopantothenoyl]-L-cysteinate  (intracellular)
   Genes: NT01EI_0053 or MetaCyc_GCMY_51_MONOMER
   KEGG R04231

20. ATP:pantothenate 4'-phosphotransferase (MNXR15661_i), EC 2.7.1.33
   H(+) + N-[(R)-4-phosphonatopantothenoyl]-L-cysteinate + ADP <-> ATP + N-[(R)-pantothenoyl]-L-cysteinate  (intracellular)
   Genes: NT01EI_0162
   KEGG R04391

21. ATP:pantothenate 4'-phosphotransferase (MNXR4362_i), EC 2.7.1.33
   H(+) + (R)-4'-phosphopantothenate + ADP <-> ATP + (R)-pantothenate  (intracellular)
   Genes: NT01EI_0162 or MetaCyc_GCMY_161_MONOMER
   KEGG R03018

Genes: NT01EI_3530, NT01EI_0079, NT01EI_0012, NT01EI_2687, MetaCyc_GCMY_77_MONOMER, NT01EI_0080, MetaCyc_GCMY_78_MONOMER, NT01EI_0077, NT01EI_0078, NT01EI_0723, NT01EI_0724, MetaCyc_GCMY_75_MONOMER, MetaCyc_GCMY_76_MONOMER, MetaCyc_GCMY_717_MONOMER, MetaCyc_GCMY_718_MONOMER, NT01EI_0785, MetaCyc_GCMY_779_MONOMER, NT01EI_0906, NT01EI_0784, MetaCyc_GCMY_778_MONOMER, NT01EI_0749, MetaCyc_GCMY_743_MONOMER, NT01EI_3028, MetaCyc_GCMY_228_MONOMER, MetaCyc_GCMY_3004_MONOMER, NT01EI_1037, MetaCyc_GCMY_1026_MONOMER, NT01EI_0162, NT01EI_0053, MetaCyc_GCMY_51_MONOMER, MetaCyc_GCMY_161_MONOMER, NT01EI_1071, MetaCyc_GCMY_1060_MONOMER, NT01EI_0786, MetaCyc_GCMY_780_MONOMER, NT01EI_0083, MetaCyc_GCMY_81_MONOMER, NT01EI_0058, MetaCyc_GCMY_57_MONOMER